ATP-driven transport in Pantoea agglomerans C410P1
Subsystem of EMBL GEMs Pantoea agglomerans C410P1, a genome-scale metabolic model of Pantoea agglomerans C410P1. It holds 3 reactions and 13 genes.
The model file names no subsystems; reactions are grouped by the subsystem or pathway that their identifiers have in BiGG, VMH, KEGG or MetaCyc, so a group may be only a fragment of its pathway.

reaction | equation | compartment | EC | gene rule | PMID
ARGabc: L-arginine transport via ABC system | ATP [cytosol] + H2O [cytosol] + L-Arginine [extracellular space] → ADP [cytosol] + L-Arginine [cytosol] + H+ [cytosol] + Phosphate [cytosol] | several | 3.6.3.21 | (artQ and WP_029518950.1 and WP_031593159.1 and WP_064704719.1) or (argT and I6L77_RS08225 and I6L77_RS08230 and WP_064703765.1) | -
LYSabc: L-lysine transport via ABC system | ATP [cytosol] + H2O [cytosol] + L-Lysine [extracellular space] → ADP [cytosol] + H+ [cytosol] + L-Lysine [cytosol] + Phosphate [cytosol] | several | 3.6.3.21 | argT and I6L77_RS08225 and I6L77_RS08230 and WP_064703765.1 | -
THRabc: L-threonine transport via ABC system | ATP [cytosol] + H2O [cytosol] + L-Threonine [extracellular space] → ADP [cytosol] + H+ [cytosol] + Phosphate [cytosol] + L-Threonine [cytosol] | several | - | livH and WP_010253302.1 and I6L77_RS03965 and WP_022624013.1 and WP_031592701.1 | -

Genes: artQ, WP_029518950.1, WP_031593159.1, WP_064704719.1, argT, I6L77_RS08225, I6L77_RS08230, WP_064703765.1, livH, WP_010253302.1, I6L77_RS03965, WP_022624013.1, WP_031592701.1